A KEGG organism pathway
Organism: Brucella sp. JSBI001 (Prokaryotes > Bacteria > Alphaproteobacteria > Brucella)
Genes are placed on KEGG's reference pathway by orthology. The organism may not use every step.
Only part of this genome's gene assignments is listed here.

## Reactions
L-Tyrosine <=> 3-(4-Hydroxyphenyl)pyruvate. L-Tyrosine + 2-Oxoglutarate <=> 3-(4-Hydroxyphenyl)pyruvate + L-Glutamate (R00734, EC 2.6.1.1, 2.6.1.9). Catalysed by aspartate aminotransferase: LJ361_13375; histidinol-phosphate aminotransferase: LJ361_03400.
3,4-Dihydroxyphenylethyleneglycol <=> 3,4-Dihydroxymandelaldehyde. 3,4-Dihydroxyphenylethyleneglycol + NAD+ <=> 3,4-Dihydroxymandelaldehyde + NADH + H+ (R04880, EC 1.1.1.1). Catalysed by alcohol dehydrogenase: LJ361_14090; S-(hydroxymethyl)glutathione dehydrogenase / alcohol dehydrogenase: LJ361_00745; alcohol dehydrogenase, propanol-preferring: adhP (LJ361_01080).

The pathway described above: Tyrosine metabolism - Brucella sp. JSBI001
KEGG pathway bruc00350
Class: Metabolism > Amino acid metabolism
